Thiamine metabolism - Flavobacterium psychrophilum v4-33
KEGG pathway fpk00730
Organism: Flavobacterium psychrophilum v4-33 (Prokaryotes > Bacteria > Bacteroidota > Flavobacterium)
Derived from the reference map by orthology, which does not show that the pathway is active here.
Class: Metabolism > Metabolism of cofactors and vitamins

Thiamine biosynthesis, prokaryotes, AIR (+ DXP/tyrosine) => TMP/TPP (module M00127, partly present):
1. Sulfur-carrier protein => Adenylyl-[sulfur-carrier protein]. Reaction R07459. No gene is listed for this step.
2. Adenylyl-[sulfur-carrier protein] => Thiocarboxy-[sulfur-carrier protein]. Reaction R07461. No gene is listed for this step.
3. New starting compound: L-Tyrosine => Iminoglycine. L-Tyrosine + S-Adenosyl-L-methionine + Reduced acceptor <=> Iminoglycine + 4-Cresol + 5'-Deoxyadenosine + L-Methionine + Acceptor (R10246, EC 4.1.99.19). Catalysed by 2-iminoacetate synthase: thiH (IA06_02115).
4. 1-Deoxy-D-xylulose 5-phosphate + Iminoglycine + Thiocarboxy-[sulfur-carrier protein] => 2-[(2R,5Z)-2-Carboxy-4-methylthiazol-5(2H)-ylidene]ethyl phosphate. 1-Deoxy-D-xylulose 5-phosphate + Iminoglycine + Thiocarboxy-[sulfur-carrier protein] <=> 2-[(2R,5Z)-2-Carboxy-4-methylthiazol-5(2H)-ylidene]ethyl phosphate + Sulfur-carrier protein + 2 H2O (R10247, EC 2.8.1.10). Catalysed by thiazole synthase: IA06_02110.
5. 2-[(2R,5Z)-2-Carboxy-4-methylthiazol-5(2H)-ylidene]ethyl phosphate => 2-(2-Carboxy-4-methylthiazol-5-yl)ethyl phosphate. Reaction R09977. No gene is listed for this step.
6. New starting compound: Aminoimidazole ribotide => 4-Amino-2-methyl-5-(phosphooxymethyl)pyrimidine. Aminoimidazole ribotide + S-Adenosyl-L-methionine <=> 4-Amino-2-methyl-5-(phosphooxymethyl)pyrimidine + 5'-Deoxyadenosine + L-Methionine + Formate + CO (R03472, EC 4.1.99.17). Catalysed by phosphomethylpyrimidine synthase: IA06_02090.
7. 4-Amino-2-methyl-5-(phosphooxymethyl)pyrimidine => 4-Amino-5-hydroxymethyl-2-methylpyrimidine diphosphate. ATP + 4-Amino-2-methyl-5-(phosphooxymethyl)pyrimidine <=> ADP + 4-Amino-5-hydroxymethyl-2-methylpyrimidine diphosphate (R04509, EC 2.7.4.7). Catalysed by hydroxymethylpyrimidine/phosphomethylpyrimidine kinase: IA06_02100.
8. 4-Amino-5-hydroxymethyl-2-methylpyrimidine diphosphate + 2-(2-Carboxy-4-methylthiazol-5-yl)ethyl phosphate => Thiamin monophosphate. 4-Amino-5-hydroxymethyl-2-methylpyrimidine diphosphate + 2-(2-Carboxy-4-methylthiazol-5-yl)ethyl phosphate <=> Thiamin monophosphate + Diphosphate + CO2 (R10712, EC 2.5.1.3). Catalysed by thiamine-phosphate pyrophosphorylase: IA06_02095, IA06_02105.
9. Thiamin monophosphate => Thiamin diphosphate. ATP + Thiamin monophosphate <=> ADP + Thiamin diphosphate (R00617, EC 2.7.4.16). Catalysed by thiamine-monophosphate kinase: IA06_11485.

Thiamine salvage pathway, HMP/HET => TMP (module M00899, partly present):
1. 5-(2-Hydroxyethyl)-4-methylthiazole => 4-Methyl-5-(2-phosphooxyethyl)thiazole. Reaction R04448. No gene is listed for this step.
2. New starting compound: 4-Amino-5-hydroxymethyl-2-methylpyrimidine => 4-Amino-2-methyl-5-(phosphooxymethyl)pyrimidine. ATP + 4-Amino-5-hydroxymethyl-2-methylpyrimidine <=> ADP + 4-Amino-2-methyl-5-(phosphooxymethyl)pyrimidine (R03471, EC 2.7.1.49). Catalysed by hydroxymethylpyrimidine/phosphomethylpyrimidine kinase: IA06_02100.
3. 4-Amino-2-methyl-5-(phosphooxymethyl)pyrimidine => 4-Amino-5-hydroxymethyl-2-methylpyrimidine diphosphate. Reaction R04509 (IA06_02100), as in step 7 of module M00127.
4. 4-Amino-5-hydroxymethyl-2-methylpyrimidine diphosphate + 4-Methyl-5-(2-phosphooxyethyl)thiazole => Thiamin monophosphate. 4-Amino-5-hydroxymethyl-2-methylpyrimidine diphosphate + 4-Methyl-5-(2-phosphooxyethyl)thiazole <=> Diphosphate + Thiamin monophosphate (R03223, EC 2.5.1.3). Catalysed by thiamine-phosphate pyrophosphorylase: IA06_02095, IA06_02105.

Further reactions:
Thiamin monophosphate => Thiamine. Thiamin monophosphate + H2O <=> Thiamine + Orthophosphate (R02135, EC 3.1.3.100). Catalysed by ribosome biogenesis GTPase / thiamine phosphate phosphatase: IA06_01155.
Thiamine => Thiamin diphosphate. ATP + Thiamine <=> AMP + Thiamin diphosphate (R00619, EC 2.7.6.2). Catalysed by thiamine pyrophosphokinase: IA06_08515.
Thiamin diphosphate => Thiamin monophosphate. Thiamin diphosphate + H2O <=> Thiamin monophosphate + Orthophosphate (R00615, EC 3.6.1.-). Catalysed by ribosome biogenesis GTPase / thiamine phosphate phosphatase: IA06_01155.
Thiamin diphosphate => Thiamin triphosphate. Thiamin diphosphate + ADP <=> Thiamin triphosphate + AMP (R11319, EC 2.7.4.3). Catalysed by adenylate kinase: IA06_06480.
D-Glyceraldehyde 3-phosphate + Pyruvate => 1-Deoxy-D-xylulose 5-phosphate. Pyruvate + D-Glyceraldehyde 3-phosphate <=> 1-Deoxy-D-xylulose 5-phosphate + CO2 (R05636, EC 2.2.1.7). Catalysed by 1-deoxy-D-xylulose-5-phosphate synthase: IA06_01310.
[Enzyme]-cysteine + L-Cysteine => [Enzyme]-S-sulfanylcysteine. [Enzyme]-cysteine + L-Cysteine <=> [Enzyme]-S-sulfanylcysteine + L-Alanine (R07460, EC 2.8.1.7). Catalysed by cysteine desulfurase: IA06_03495.
